A KEGG organism pathway
Organism: Marinobacter sp. MMG032 (Prokaryotes > Bacteria > other Gammaproteobacteria > Marinobacter)
The steps and any description are KEGG's general ones. This genome's genes are matched to them by orthology.
Only part of this genome's gene assignments is listed here.

## Reaction sequence 1 (genes listed for only part of it)
1) Pyruvate + Thiamin diphosphate => 2-(alpha-Hydroxyethyl)thiamine diphosphate. Pyruvate + Thiamin diphosphate <=> 2-(alpha-Hydroxyethyl)thiamine diphosphate + CO2 (R00014, EC 1.2.4.1). Catalysed by pyruvate dehydrogenase E1 component: aceE (ABNF92_13805).
2) 2-(alpha-Hydroxyethyl)thiamine diphosphate + Enzyme N6-(lipoyl)lysine <=> [Dihydrolipoyllysine-residue acetyltransferase] S-acetyldihydrolipoyllysine + Thiamin diphosphate (R03270, EC 1.2.4.1). Catalysed by pyruvate dehydrogenase E1 component: aceE.
3) [Dihydrolipoyllysine-residue acetyltransferase] S-acetyldihydrolipoyllysine <=> Acetyl-CoA + Enzyme N6-(dihydrolipoyl)lysine. Acetyl-CoA + Enzyme N6-(dihydrolipoyl)lysine <=> CoA + [Dihydrolipoyllysine-residue acetyltransferase] S-acetyldihydrolipoyllysine (R02569, EC 2.3.1.12). Catalysed by pyruvate dehydrogenase E2 component (dihydrolipoyllysine-residue acetyltransferase): aceF (ABNF92_13810).
  Alternative to steps 1-3: Pyruvate => Acetyl-CoA. Pyruvate + CoA + NAD+ <=> Acetyl-CoA + CO2 + NADH + H+ (R00209, EC 1.2.1.104). Catalysed by pyruvate dehydrogenase E1 component: aceE; pyruvate dehydrogenase E2 component (dihydrolipoyllysine-residue acetyltransferase): aceF. Alternatively: 2 Reduced ferredoxin + Acetyl-CoA + CO2 + 2 H+ <=> 2 Oxidized ferredoxin + Pyruvate + CoA (R01196, EC 1.2.7.1). Catalysed by pyruvate-ferredoxin/flavodoxin oxidoreductase: nifJ (ABNF92_12170). Alternatively: Pyruvate + CoA + Oxidized flavodoxin <=> Acetyl-CoA + CO2 + Reduced flavodoxin (R10866, EC 1.2.8.1). Catalysed by pyruvate-ferredoxin/flavodoxin oxidoreductase: nifJ.
4) Enzyme N6-(dihydrolipoyl)lysine <=> Enzyme N6-(lipoyl)lysine. Reaction R07618.

## Reaction sequence 2 (genes listed for only part of it)
1) Oxaloacetate + Acetyl-CoA <=> Citrate. Citrate + CoA <=> Acetyl-CoA + H2O + Oxaloacetate (R00351, EC 2.3.3.5). Catalysed by 2-methylcitrate synthase: prpC (ABNF92_19285).
2) Citrate <=> Isocitrate. Citrate <=> cis-Aconitate + H2O (R01325, EC 4.2.1.3). Catalysed by aconitate hydratase A / 2-methylisocitrate dehydratase: acnA (ABNF92_11965). Then: Isocitrate <=> cis-Aconitate + H2O (R01900, EC 4.2.1.3). Catalysed by aconitate hydratase A / 2-methylisocitrate dehydratase: acnA. Alternatively: Citrate <=> Isocitrate (R01324, EC 4.2.1.3). Catalysed by aconitate hydratase A / 2-methylisocitrate dehydratase: acnA.
3) Isocitrate => 2-Oxoglutarate. Reaction R01899 then R00268 or R00267 or R00709.

## Further reactions
  [Dihydrolipoyllysine-residue succinyltransferase] S-succinyldihydrolipoyllysine <=> Succinyl-CoA + Enzyme N6-(dihydrolipoyl)lysine. Succinyl-CoA + Enzyme N6-(dihydrolipoyl)lysine <=> CoA + [Dihydrolipoyllysine-residue succinyltransferase] S-succinyldihydrolipoyllysine (R02570, EC 2.3.1.61). Catalysed by 2-oxoglutarate dehydrogenase E2 component (dihydrolipoamide succinyltransferase): odhB (ABNF92_01780).
  Succinyl-CoA <=> Succinate. ATP + Succinate + CoA <=> ADP + Orthophosphate + Succinyl-CoA (R00405, EC 6.2.1.5). Catalysed by succinyl-CoA synthetase alpha subunit: sucD (ABNF92_01765); succinyl-CoA synthetase beta subunit: sucC (ABNF92_01770).
  Succinate <=> Fumarate. Quinone + Succinate <=> Hydroquinone + Fumarate (R02164, EC 1.3.5.1). Catalysed by succinate dehydrogenase flavoprotein subunit: sdhA (ABNF92_01795); succinate dehydrogenase cytochrome b subunit: sdhC (ABNF92_01805); succinate dehydrogenase membrane anchor subunit: sdhD (ABNF92_01800).
  Pyruvate => Oxaloacetate. ATP + Pyruvate + HCO3- <=> ADP + Orthophosphate + Oxaloacetate (R00344, EC 6.4.1.1). Catalysed by pyruvate carboxylase subunit B: oadA (ABNF92_09745).

The pathway described above: Citrate cycle (TCA cycle) - Marinobacter sp. MMG032
KEGG pathway mamm00020
Class: Metabolism > Carbohydrate metabolism

The citrate cycle (TCA cycle, Krebs cycle) is an important aerobic pathway for the final steps of the oxidation of carbohydrates and fatty acids. The cycle starts with acetyl-CoA, the activated form of acetate, derived from glycolysis and pyruvate oxidation for carbohydrates and from beta oxidation of fatty acids. The two-carbon acetyl group in acetyl-CoA is transferred to the four-carbon compound of oxaloacetate to form the six-carbon compound of citrate. In a series of reactions two carbons in citrate are oxidized to CO2 and the reaction pathway supplies NADH for use in the oxidative phosphorylation and other metabolic processes. The pathway also supplies important precursor metabolites including 2-oxoglutarate. At the end of the cycle the remaining four-carbon part is transformed back to oxaloacetate. According to the genome sequence data, many organisms seem to lack genes for the full cycle, but contain genes for specific segments.

## Modules complete in this genome
  Citrate cycle, first carbon oxidation, oxaloacetate => 2-oxoglutarate (M00010)
  Citrate cycle, second carbon oxidation, 2-oxoglutarate => oxaloacetate (M00011)
  Pyruvate oxidation, pyruvate => acetyl-CoA (M00307)
  Methylcitrate cycle (M00982)
